Pathway: Biosynthesis of siderophore group nonribosomal peptides - Bacillus mycoides ATCC 6462
KEGG pathway bmyo01053
Organism: Bacillus mycoides ATCC 6462 (Prokaryotes > Bacteria > Bacilli > Bacillus)
The steps and any description are KEGG's general ones. This genome's genes are matched to them by orthology.
Class: Metabolism > Metabolism of terpenoids and polyketides

## Reactions
- Chorismate <=> Isochorismate (R01717, EC 5.4.4.2). Catalysed by isochorismate synthase: dhbC (BG05_3691); menaquinone-specific isochorismate synthase: BG05_1167.
- Isochorismate => (2S,3S)-2,3-Dihydro-2,3-dihydroxybenzoate. Isochorismate + H2O <=> (2S,3S)-2,3-Dihydro-2,3-dihydroxybenzoate + Pyruvate (R03037, EC 3.3.2.1). Catalysed by bifunctional isochorismate lyase / aryl carrier protein: dhbB (BG05_3689).
- (2S,3S)-2,3-Dihydro-2,3-dihydroxybenzoate => 2,3-Dihydroxybenzoate. (2S,3S)-2,3-Dihydro-2,3-dihydroxybenzoate + NAD+ <=> 2,3-Dihydroxybenzoate + NADH + H+ (R01505, EC 1.3.1.28). Catalysed by 2,3-dihydro-2,3-dihydroxybenzoate dehydrogenase: BG05_3692.
- 2,3-Dihydroxybenzoate => Enterochelin. 6 ATP + 3 2,3-Dihydroxybenzoate + 3 L-Serine <=> Enterochelin + 6 AMP + 6 Diphosphate (R07644, EC 6.3.2.14). Catalysed by bifunctional isochorismate lyase / aryl carrier protein: dhbB; 2,3-dihydroxybenzoate---[aryl-carrier protein] ligase: BG05_3690.

## Other genes on the map
- dltA (BG05_3688): D-alanine--poly(phosphoribitol) ligase, subunit 1 [K04780; EC 6.2.1.66]
